Nucleotide interconversion in Enterococcus faecium E1185
Subsystem of AGORA2 Enterococcus faecium E1185, a genome-scale metabolic model of Enterococcus faecium E1185, version 2.01. It holds 59 reactions and 31 genes.

reaction | equation | compartment | EC | gene rule | PMID
Adenylate Kinase | AMP + ATP ⇌ 2 ADP | cytosol | 2.7.4.3 | 1138891.3.1846_17.peg | -
Adentylate Kinase (GTP) | AMP + GTP ⇌ ADP + GDP | cytosol | 2.7.4.10, 2.7.4.4 | 1138891.3.1846_17.peg | -
Adenylate Cyclase | ATP → 3,5-cyclic AMP(1-) + Diphosphate | cytosol | 4.6.1.1 | OGU_RS13420 or OGU_RS13420 | -
ADPribose Diphosphatase | ADPribose + H2O → AMP + 2 H+ + alpha-D-Ribose 5-phosphate | cytosol | 3.6.1.13 | OGU_RS06605 | -
3, 5-Bisphosphate Nucleotidase | H2O + adenosine 3,5-bismonophosphate(4-) → AMP + phosphate | cytosol | 3.1.3.7, 3.1.3.97 | - | -
CTP Synthase (NH3) | ATP + Ammonium + UTP → ADP + CTP + 2 H+ + phosphate | cytosol | 6.3.4.2 | OGU_RS17260 | -
adenylate kinase (CTP) | AMP + CTP ⇌ ADP + CDP | cytosol | - | 1138891.3.1846_17.peg | -
Cytidylate Kinase (CMP) | ATP + CMP ⇌ ADP + CDP | cytosol | 2.7.4.14, 2.7.4.25 | OGU_RS12045 | -
Nucleoside-Diphosphate Kinase (ATP:CDP) | ATP + CDP ⇌ ADP + CTP | cytosol | 2.7.4.6 | OGU_RS07020 | -
ribonucleoside-triphosphate reductase (CTP) | CTP + Reduced thioredoxin → dCTP + H2O + Oxidized thioredoxin | cytosol | 1.17.4.2 | OGU_RS17110 | -
adenylate kinase (dCTP) | AMP + dCTP ⇌ ADP + dCDP | cytosol | - | 1138891.3.1846_17.peg | -
Cytidylate Kinase (dCMP) | ATP + dCMP ⇌ ADP + dCDP | cytosol | 2.7.4.13, 2.7.4.14, 2.7.4.25 | OGU_RS12045 | -
Nucleoside-Diphosphate Kinase (ATP:dCDP) | ATP + dCDP ⇌ ADP + dCTP | cytosol | 2.7.4.6 | OGU_RS07020 | -
Ribonucleoside-Diphosphate Reductase (CDP) | CDP + Reduced thioredoxin → dCDP + H2O + Oxidized thioredoxin | cytosol | 1.17.4.1 | OGU_RS13605 and OGU_RS07110 and OGU_RS13610 | -
ATPcytidine 5-Phosphotransferase | ATP + Cytidine → ADP + CMP + H+ | cytosol | 2.7.1.213, 2.7.1.48 | OGU_RS15705 | -
cytidine kinase (GTP) | Cytidine + GTP → CMP + GDP + H+ | cytosol | 2.7.1.213, 2.7.1.48 | OGU_RS15705 | -
UTPcytidine 5-phosphotransferase | Cytidine + UTP → CMP + H+ + UDP | cytosol | 2.7.1.48 | OGU_RS15705 | -
Deoxyadenosine Kinase | ATP + 2-deoxyadenosine → ADP + dAMP(2-) + H+ | cytosol | 2.7.1.145, 2.7.1.74, 2.7.1.76 | (OGU_RS18915 or OGU_RS06980 or OGU_RS15955) and (OGU_RS06980 or OGU_RS18915 or OGU_RS15955) | -
ATP:AMP Phosphotransferase Ec:2.7.4.11 | ATP + dAMP(2-) ⇌ ADP + dADP | cytosol | 2.7.4.11 | OGU_RS15235 | -
adenylate kinase (dATP) | AMP + dATP ⇌ ADP + dADP | cytosol | - | 1138891.3.1846_17.peg | -
guanylate kinase (GMPdATP) | dATP + GMP ⇌ dADP + GDP | cytosol | 2.7.4.8 | OGU_RS10580 or OGU_RS18170 | -
Nucleoside-Diphosphate Kinase (ATP:dADP) | ATP + dADP ⇌ ADP + dATP | cytosol | 2.7.4.6 | OGU_RS07020 | -
Deoxyuridine Kinase (ATP:Deoxyuridine) | ATP + Deoxyuridine → ADP + dUMP + H+ | cytosol | 2.7.1.145, 2.7.1.21 | OGU_RS14310 | -
Thymidylate Synthase | dUMP + 5,10-Methylenetetrahydrofolate → 7,8-Dihydrofolate + dTMP | cytosol | 2.1.1.45 | 1138891.3.1212_20.peg | -
DTMP Kinase | ATP + dTMP → ADP + dTDP | cytosol | 2.7.4.12, 2.7.4.13, 2.7.4.9 | OGU_RS17150 | -
adenylate kinase (dTTP) | AMP + dTTP ⇌ ADP + dTDP | cytosol | - | 1138891.3.1846_17.peg | -
Nucleoside-Diphosphate Kinase (ATP:dTDP) | ATP + dTDP ⇌ ADP + dTTP | cytosol | 2.7.4.6 | OGU_RS07020 | -
Deoxyuridine Phosphorylase | Deoxyuridine + phosphate ⇌ 2-Deoxy-D-ribose 1-phosphate + uracil | cytosol | 2.4.2.1, 2.4.2.2, 2.4.2.3, 2.4.2.4 | (OGU_RS15080 or OGU_RS15085) or OGU_RS15040 | -
Guanosine ribohydrolase | Guanosine + H2O → Guanine + D-ribose | cytosol | 3.2.2.1 | OGU_RS12445 | -
Inosine hydrolase | H2O + Inosine → Hypoxanthine + D-ribose | cytosol | 3.2.2.8 | OGU_RS12445 | -
Nucleoside-Diphosphate Kinase (ATP:GDP) | ATP + GDP ⇌ ADP + GTP | cytosol | 2.7.4.6 | OGU_RS07020 | -
Purine-Nucleoside Phosphorylase (Adenosine) | Adenosine + phosphate ⇌ Adenine + alpha-D-Ribose 1-phosphate | cytosol | 2.4.2.1 | OGU_RS15085 or OGU_RS15080 | -
adenine deaminase | Adenine + H2O + H+ → Hypoxanthine + Ammonium | cytosol | 3.5.4.2 | OGU_RS13230 | -
Purine-Nucleoside Phosphorylase (Xanthosine) | phosphate + xanthosine ⇌ alpha-D-Ribose 1-phosphate + Xanthine | cytosol | 2.4.2.-, 2.4.2.1 | OGU_RS15085 or OGU_RS15080 | -
Ribonucleoside-Diphosphate Reductase (ADP) | ADP + Reduced thioredoxin → dADP + H2O + Oxidized thioredoxin | cytosol | 1.17.4.1 | OGU_RS13605 and OGU_RS13610 and OGU_RS07110 | -
Ribonucleoside-Diphosphate Reductase (GDP) | GDP + Reduced thioredoxin → dGDP + H2O + Oxidized thioredoxin | cytosol | 1.17.4.1 | OGU_RS13605 and OGU_RS07110 and OGU_RS13610 | -
adenylate kinase (dGTP) | AMP + dGTP ⇌ ADP + dGDP | cytosol | - | 1138891.3.1846_17.peg | -
Deoxyguanylate Kinase (dGMP:ATP) | ATP + dGMP ⇌ ADP + dGDP | cytosol | 2.7.4.12, 2.7.4.13, 2.7.4.8 | OGU_RS10580 or OGU_RS18170 | -
Nucleoside-Diphosphate Kinase (ATP:dGDP) | ATP + dGDP ⇌ ADP + dGTP | cytosol | 2.7.4.6 | OGU_RS07020 | -
Nucleoside triphosphate tripolyhydrolase | dGTP + H2O → Deoxyguanosine + triphosphate(5-) | cytosol | 3.1.5.1 | OGU_RS07760 | -
ATP:Deoxyguanosine 5-Phosphotransferase | ATP + Deoxyguanosine → ADP + dGMP + H+ | cytosol | 2.7.1.113 | (OGU_RS18915 or OGU_RS06980 or OGU_RS15955) and (OGU_RS15955 or OGU_RS18915 or OGU_RS06980) | -
adenylate kinase (Inorganic triphosphate) | AMP + triphosphate(5-) ⇌ ADP + Diphosphate | cytosol | 2.7.4.3 | OGU_RS15235 | -
Ribonucleoside-Diphosphate Reductase (UDP) | Reduced thioredoxin + UDP → dUDP + H2O + Oxidized thioredoxin | cytosol | 1.17.4.1 | OGU_RS07110 and OGU_RS13610 and OGU_RS13605 | -
adenylate kinase (dUTP) | AMP + dUTP ⇌ ADP + dUDP | cytosol | - | 1138891.3.1846_17.peg | -
Nucleoside-Diphosphate Kinase (ATP:dUDP) | ATP + dUDP ⇌ ADP + dUTP | cytosol | 2.7.4.6 | OGU_RS07020 | -
ribonucleoside-triphosphate reductase (ATP) | ATP + Reduced thioredoxin → dATP + H2O + Oxidized thioredoxin | cytosol | 1.17.4.2 | OGU_RS17110 | -
ribonucleoside-triphosphate reductase (GTP) | GTP + Reduced thioredoxin → dGTP + H2O + Oxidized thioredoxin | cytosol | 1.17.4.2 | OGU_RS17110 | -
ribonucleoside-triphosphate reductase (UTP) | Reduced thioredoxin + UTP → dUTP + H2O + Oxidized thioredoxin | cytosol | 1.17.4.2 | OGU_RS17110 | -
Thymidine Kinase (ATP:Thymidine) | ATP + Thymidine → ADP + dTMP + H+ | cytosol | 2.7.1.145, 2.7.1.21 | OGU_RS14310 | -
uridylate kinase (UMP) | ATP + UMP → ADP + UDP | cytosol | 2.7.4.22 | 1138891.3.674_15.peg | -
Uridine triphosphate:AMP phosphotransferase | AMP + UTP ⇌ ADP + UDP | cytosol | 2.7.4.10 | 1138891.3.1846_17.peg | -
Xanthosine hydrolase | H2O + xanthosine → D-ribose + Xanthine | cytosol | 3.2.2.8 | OGU_RS12445 | -
Adenylosuccinate Synthase | L-aspartate + GTP + IMP → N6-(1,2-Dicarboxyethyl)-AMP + GDP + 2 H+ + phosphate | cytosol | 6.3.4.4 | 1138891.3.1783.peg | -
ITPcytidine 5-phosphotransferase | Cytidine + ITP(3-) → CMP + H+ + IDP(3-) | cytosol | 2.7.4.14 | OGU_RS12045 | -
Nucleoside-Diphosphate Kinase (ATP:IDP) | ATP + IDP(3-) ⇌ ADP + ITP(3-) | cytosol | 2.7.4.6 | OGU_RS07020 | -
Guanylate Kinase (GMP:ATP) | ATP + GMP ⇌ ADP + GDP | cytosol | 2.7.4.8 | OGU_RS18170 or OGU_RS10580 | -
GMP Reductase | GMP + 2 H+ + NADPH → IMP + NADP+ + Ammonium | cytosol | 1.7.1.7 | 1138891.3.1117.peg | -
IMP Dehydrogenase | H2O + IMP + NAD+ → H+ + NADH + Xanthosine 5-phosphate | cytosol | 1.1.1.205 | 1138891.3.1802_19.peg | -
GMP Synthase | ATP + L-glutamine + H2O + Xanthosine 5-phosphate → AMP + L-glutamate + GMP + 2 H+ + Diphosphate | cytosol | 6.3.5.2 | 1138891.3.1748_17.peg | -